One subsystem of KBase model GCF_000008525.1, a genome-scale metabolic model of Helicobacter pylori 26695: 11 reactions and 8 genes.
The model file names no subsystems; reactions are grouped by the subsystem or pathway that their identifiers have in BiGG, VMH, KEGG or MetaCyc, so a group may be only a fragment of its pathway.

1. Urea transport via facilitate diffusion
   Urea [extracellular space] ⇌ Urea [cytosol]
   Genes: HP0071

2. Na+/glutamate symport
   L-Glutamate [extracellular space] + Na+ [extracellular space] ⇌ L-Glutamate [cytosol] + Na+ [cytosol]
   Genes: HP1506

3. nonpolar-amino-acid-transporting ATPase, EC 3.6.3.22
   H2O [cytosol] + ATP [cytosol] + L-Methionine [extracellular space] → ADP [cytosol] + Phosphate [cytosol] + L-Methionine [cytosol] + H+ [cytosol]
   Genes: HP1577 and HP1564

4. D-methionine transport via ABC system, EC 7.4.2.j
   H2O [cytosol] + ATP [cytosol] + D-Methionine [extracellular space] → ADP [cytosol] + Phosphate [cytosol] + H+ [cytosol] + D-Methionine [cytosol]
   Genes: HP1577 and HP1564

5. D-galactose transport in via proton symport
   H+ [extracellular space] + Galactose [extracellular space] ⇌ H+ [cytosol] + Galactose [cytosol]
   Genes: HP1174

6. acetoacetate transport via proton symport
   H+ [extracellular space] + Acetoacetate [extracellular space] ⇌ H+ [cytosol] + Acetoacetate [cytosol]
   Genes: HP0693

7. Butyrate transport via proton symport, reversible
   H+ [extracellular space] + Butyrate [extracellular space] ⇌ H+ [cytosol] + Butyrate [cytosol]
   Genes: HP0693

8. Glycine betaine transport via ABC system, EC 3.A.1.12.-
   H2O [cytosol] + ATP [cytosol] + BET [extracellular space] → ADP [cytosol] + Phosphate [cytosol] + H+ [cytosol] + BET [cytosol]
   Genes: HP0819

9. nonpolar-amino-acid-transporting ATPase, EC 3.6.3.22
   H2O [cytosol] + ATP [cytosol] + L-Proline [extracellular space] → ADP [cytosol] + Phosphate [cytosol] + H+ [cytosol] + L-Proline [cytosol]
   Genes: HP0819

10. ATP phosphohydrolase (polar-amino-acid-importing), EC 3.6.3.21, 7.4.2.1
   H2O [cytosol] + ATP [cytosol] + L-Glutamine [extracellular space] → ADP [cytosol] + Phosphate [cytosol] + L-Glutamine [cytosol] + H+ [cytosol]
   Genes: HP1171

11. manganese transport in via proton symport, EC 2.A.55.-.-
   Mn2+ [extracellular space] + H+ [extracellular space] → Mn2+ [cytosol] + H+ [cytosol]

Subsystem: Transport, Inner Membrane